One subsystem of mbry_add_from_modelseed_3 (xinlia/BuildGEM), a genome-scale metabolic model of Methylocystis bryophila: 3 reactions.
The model file names no subsystems; reactions are grouped by the subsystem or pathway that their identifiers have in BiGG, VMH, KEGG or MetaCyc, so a group may be only a fragment of its pathway.

- Inositol 4-phosphate + H2O → Phosphate + L-Inositol in the cytosol. 1D-myo-Inositol 4-phosphate phosphohydrolase (EC 3.1.3.25), no gene assigned.
- 1-Phosphatidyl-myo-inositol + H2O → Inositol 1-phosphate + 1,2-Diacyl-sn-glycerol + H+ in the cytosol. 1-Phosphatidyl-D-myo-inositol inositolphosphohydrolase (EC 3.1.4.3, 4.6.1.13), no gene assigned.
- H2O + Inositol 1-phosphate → Phosphate + L-Inositol in the cytosol. 1D-myo-Inositol 1-phosphate phosphohydrolase (EC 3.1.3.25), no gene assigned.

Subsystem: Inositol phosphate metabolism